One subsystem of unknown_taxon_SEED_model (freiburgermsu/CommScores), a genome-scale metabolic model of an organism or community that the file does not name: 209 reactions and 609 genes (part 1 of 2).
The model file names no subsystems; reactions are grouped by the subsystem or pathway that their identifiers have in BiGG, VMH, KEGG or MetaCyc, so a group may be only a fragment of its pathway.

reaction | equation | compartment | EC | gene rule | PMID
ADNt2r | H+ [extracellular] + Adenosine [extracellular] <=> H+ [cytosol] + Adenosine [cytosol] | several | - | KA_S6_assembly.RAST.CDS.2114 or KA_S6_assembly.RAST.CDS.2114_mRNA | -
Transport of dicarboxylates extracellular | H+ [extracellular] + Fumarate [extracellular] <=> H+ [cytosol] + Fumarate [cytosol] | several | 2.A.56.-.- | (KA_S6_assembly.RAST.CDS.2105 or KA_S6_assembly.RAST.CDS.2105_mRNA or KA_S6_assembly.RAST.CDS.3237 or KA_S6_assembly.RAST.CDS.3237_mRNA) or (KA_S6_assembly.RAST.CDS.966 or KA_S6_assembly.RAST.CDS.966_mRNA) or (KA_S6_assembly.RAST.CDS.206 or KA_S6_assembly.RAST.CDS.206_mRNA) or (KA_S6_assembly.RAST.CDS.2209 or KA_S6_assembly.RAST.CDS.2209_mRNA) or (KA_S6_assembly.RAST.CDS.3183 or KA_S6_assembly.RAST.CDS.3183_mRNA) | -
nitrite transport in via proton symport reversible | H+ [extracellular] + Nitrite [extracellular] <=> H+ [cytosol] + Nitrite [cytosol] | several | - | (KA_S6_assembly.RAST.CDS.1196 or KA_S6_assembly.RAST.CDS.1196_mRNA) or (KA_S6_assembly.RAST.CDS.1554 or KA_S6_assembly.RAST.CDS.1554_mRNA) | -
D galactose transport via ABC system | H2O [cytosol] + ATP [cytosol] + Galactose [extracellular] => ADP [cytosol] + Phosphate [cytosol] + H+ [cytosol] + Galactose [cytosol] | several | - | (KA_S6_assembly.RAST.CDS.740 or KA_S6_assembly.RAST.CDS.740_mRNA) and (KA_S6_assembly.RAST.CDS.741 or KA_S6_assembly.RAST.CDS.741_mRNA) and (KA_S6_assembly.RAST.CDS.739 or KA_S6_assembly.RAST.CDS.739_mRNA) | -
D-galactose transport in via proton symport | H+ [extracellular] + Galactose [extracellular] <=> H+ [cytosol] + Galactose [cytosol] | several | - | KA_S6_assembly.RAST.CDS.2088 or KA_S6_assembly.RAST.CDS.2088_mRNA | -
L-methionine R-oxide transport via ABC system | H2O [cytosol] + ATP [cytosol] + L-methionine R-oxide [extracellular] => ADP [cytosol] + Phosphate [cytosol] + H+ [cytosol] + L-methionine R-oxide [cytosol] | several | - | (KA_S6_assembly.RAST.CDS.2615 or KA_S6_assembly.RAST.CDS.2615_mRNA or KA_S6_assembly.RAST.CDS.3564 or KA_S6_assembly.RAST.CDS.3564_mRNA) and (KA_S6_assembly.RAST.CDS.2616 or KA_S6_assembly.RAST.CDS.2616_mRNA or KA_S6_assembly.RAST.CDS.3563 or KA_S6_assembly.RAST.CDS.3563_mRNA) | -
Lead (Pb+2) ABC transporter | H2O [cytosol] + ATP [cytosol] + Pb [cytosol] => ADP [cytosol] + Phosphate [cytosol] + H+ [cytosol] + Pb [extracellular] | several | - | KA_S6_assembly.RAST.CDS.3240 or KA_S6_assembly.RAST.CDS.419 | -
D xylose transport via ABC system | H2O [cytosol] + ATP [cytosol] + Xylose [extracellular] => ADP [cytosol] + Phosphate [cytosol] + H+ [cytosol] + Xylose [cytosol] | several | - | (KA_S6_assembly.RAST.CDS.3131 or KA_S6_assembly.RAST.CDS.3131_mRNA) and (KA_S6_assembly.RAST.CDS.3133 or KA_S6_assembly.RAST.CDS.3133_mRNA) and (KA_S6_assembly.RAST.CDS.3132 or KA_S6_assembly.RAST.CDS.3132_mRNA) | -
D-xylose transport in via proton symport | H+ [extracellular] + Xylose [extracellular] <=> H+ [cytosol] + Xylose [cytosol] | several | - | KA_S6_assembly.RAST.CDS.1106 or KA_S6_assembly.RAST.CDS.1106_mRNA or KA_S6_assembly.RAST.CDS.2958 or KA_S6_assembly.RAST.CDS.2958_mRNA | -
glycine transport in/out via proton symport | Glycine [extracellular] + H+ [extracellular] <=> Glycine [cytosol] + H+ [cytosol] | several | 2.A.3.1.- | (KA_S6_assembly.RAST.CDS.2272 or KA_S6_assembly.RAST.CDS.2272_mRNA) or (KA_S6_assembly.RAST.CDS.2429 or KA_S6_assembly.RAST.CDS.2429_mRNA) | -
phosphate ABC transporter permease protein | PPi [cytosol] + H+ [cytosol] => PPi [extracellular] + H+ [extracellular] | several | - | KA_S6_assembly.RAST.CDS.3202 or KA_S6_assembly.RAST.CDS.3202_mRNA | -
Transport of putrescine extracellular | H+ [extracellular] + Putrescine [extracellular] => H+ [cytosol] + Putrescine [cytosol] | several | - | (KA_S6_assembly.RAST.CDS.873 or KA_S6_assembly.RAST.CDS.873_mRNA) or (KA_S6_assembly.RAST.CDS.887 or KA_S6_assembly.RAST.CDS.887_mRNA) | -
salicin transport via PEP:Pyr PTS | Phosphoenolpyruvate [cytosol] + Salicin [extracellular] <=> Pyruvate [cytosol] + Salicin-6P [cytosol] | several | - | KA_S6_assembly.RAST.CDS.1906 and KA_S6_assembly.RAST.CDS.1906 and (KA_S6_assembly.RAST.CDS.217 or KA_S6_assembly.RAST.CDS.217_mRNA or KA_S6_assembly.RAST.CDS.3583 or KA_S6_assembly.RAST.CDS.3583_mRNA or KA_S6_assembly.RAST.CDS.3897 or KA_S6_assembly.RAST.CDS.3897_mRNA) | -
pyruvate reversible transport via proton symport | Pyruvate [extracellular] + H+ [extracellular] <=> Pyruvate [cytosol] + H+ [cytosol] | several | - | KA_S6_assembly.RAST.CDS.2375 or KA_S6_assembly.RAST.CDS.2375_mRNA | -
D-glucosamine transport via PEP:Pyr PTS | Phosphoenolpyruvate [cytosol] + GLUM [extracellular] <=> Pyruvate [cytosol] + D-Glucosamine phosphate [cytosol] | several | - | KA_S6_assembly.RAST.CDS.217 or KA_S6_assembly.RAST.CDS.217_mRNA or KA_S6_assembly.RAST.CDS.3583 or KA_S6_assembly.RAST.CDS.3583_mRNA or KA_S6_assembly.RAST.CDS.3897 or KA_S6_assembly.RAST.CDS.3897_mRNA | -
D-fructose transport via PEP:Pyr PTS | Phosphoenolpyruvate [cytosol] + D-Fructose [extracellular] <=> Pyruvate [cytosol] + D-fructose-1-phosphate [cytosol] | several | - | KA_S6_assembly.RAST.CDS.722 and KA_S6_assembly.RAST.CDS.722 and (KA_S6_assembly.RAST.CDS.3876 or KA_S6_assembly.RAST.CDS.724) and (KA_S6_assembly.RAST.CDS.217 or KA_S6_assembly.RAST.CDS.217_mRNA or KA_S6_assembly.RAST.CDS.3583 or KA_S6_assembly.RAST.CDS.3583_mRNA or KA_S6_assembly.RAST.CDS.3897 or KA_S6_assembly.RAST.CDS.3897_mRNA) and (KA_S6_assembly.RAST.CDS.3876 or KA_S6_assembly.RAST.CDS.724) | -
mannitol transport via PEP:Pyr PTS | Phosphoenolpyruvate [cytosol] + D-Mannitol [extracellular] <=> Pyruvate [cytosol] + D-mannitol-1-phosphate [cytosol] | several | - | (KA_S6_assembly.RAST.CDS.2080 or KA_S6_assembly.RAST.CDS.3108) and KA_S6_assembly.RAST.CDS.3108 and KA_S6_assembly.RAST.CDS.2081 and (KA_S6_assembly.RAST.CDS.2080 or KA_S6_assembly.RAST.CDS.3108) and (KA_S6_assembly.RAST.CDS.217 or KA_S6_assembly.RAST.CDS.217_mRNA or KA_S6_assembly.RAST.CDS.3583 or KA_S6_assembly.RAST.CDS.3583_mRNA or KA_S6_assembly.RAST.CDS.3897 or KA_S6_assembly.RAST.CDS.3897_mRNA) | -
maltose transport via PEP:Pyr PTS | Phosphoenolpyruvate [cytosol] + Maltose [extracellular] <=> Pyruvate [cytosol] + maltose-6-phosphate [cytosol] | several | - | (KA_S6_assembly.RAST.CDS.3821 or KA_S6_assembly.RAST.CDS.3821_mRNA) and (KA_S6_assembly.RAST.CDS.1337 or KA_S6_assembly.RAST.CDS.3479 or KA_S6_assembly.RAST.CDS.4014) and KA_S6_assembly.RAST.CDS.4000 and (KA_S6_assembly.RAST.CDS.1337 or KA_S6_assembly.RAST.CDS.3479 or KA_S6_assembly.RAST.CDS.4014) and KA_S6_assembly.RAST.CDS.4000 and (KA_S6_assembly.RAST.CDS.217 or KA_S6_assembly.RAST.CDS.217_mRNA or KA_S6_assembly.RAST.CDS.3583 or KA_S6_assembly.RAST.CDS.3583_mRNA or KA_S6_assembly.RAST.CDS.3897 or KA_S6_assembly.RAST.CDS.3897_mRNA) | -
sucrose transport via PEP:Pyr PTS | Phosphoenolpyruvate [cytosol] + Sucrose [extracellular] <=> Pyruvate [cytosol] + 6-Phosphosucrose [cytosol] | several | - | KA_S6_assembly.RAST.CDS.217 or KA_S6_assembly.RAST.CDS.217_mRNA or KA_S6_assembly.RAST.CDS.3583 or KA_S6_assembly.RAST.CDS.3583_mRNA or KA_S6_assembly.RAST.CDS.3897 or KA_S6_assembly.RAST.CDS.3897_mRNA | -
Galactitol transport via PEP:Pyr PTS | Phosphoenolpyruvate [cytosol] + Dulcose [extracellular] <=> Pyruvate [cytosol] + Galactitol 1-phosphate [cytosol] | several | - | KA_S6_assembly.RAST.CDS.217 or KA_S6_assembly.RAST.CDS.217_mRNA or KA_S6_assembly.RAST.CDS.3583 or KA_S6_assembly.RAST.CDS.3583_mRNA or KA_S6_assembly.RAST.CDS.3897 or KA_S6_assembly.RAST.CDS.3897_mRNA | -
N-Acetyl-D-glucosamine transport via PEP:Pyr PTS | Phosphoenolpyruvate [cytosol] + N-Acetyl-D-glucosamine [extracellular] <=> Pyruvate [cytosol] + N-Acetyl-D-glucosamine 6-phosphate [cytosol] | several | - | KA_S6_assembly.RAST.CDS.217 or KA_S6_assembly.RAST.CDS.217_mRNA or KA_S6_assembly.RAST.CDS.3583 or KA_S6_assembly.RAST.CDS.3583_mRNA or KA_S6_assembly.RAST.CDS.3897 or KA_S6_assembly.RAST.CDS.3897_mRNA | -
arbutin transport via PEP:Pyr PTS | Phosphoenolpyruvate [cytosol] + Ursin [extracellular] <=> Pyruvate [cytosol] + Arbutin-6P [cytosol] | several | - | KA_S6_assembly.RAST.CDS.1906 and KA_S6_assembly.RAST.CDS.1906 and (KA_S6_assembly.RAST.CDS.217 or KA_S6_assembly.RAST.CDS.217_mRNA or KA_S6_assembly.RAST.CDS.3583 or KA_S6_assembly.RAST.CDS.3583_mRNA or KA_S6_assembly.RAST.CDS.3897 or KA_S6_assembly.RAST.CDS.3897_mRNA) | -
D-mannose transport via PEP:Pyr PTS | Phosphoenolpyruvate [cytosol] + D-Mannose [extracellular] <=> Pyruvate [cytosol] + D-mannose-6-phosphate [cytosol] | several | - | KA_S6_assembly.RAST.CDS.2457 and KA_S6_assembly.RAST.CDS.1069 and KA_S6_assembly.RAST.CDS.1071 and KA_S6_assembly.RAST.CDS.1070 and KA_S6_assembly.RAST.CDS.2457 and (KA_S6_assembly.RAST.CDS.2455 or KA_S6_assembly.RAST.CDS.2455_mRNA) and KA_S6_assembly.RAST.CDS.1071 and KA_S6_assembly.RAST.CDS.2454 and KA_S6_assembly.RAST.CDS.2456 and (KA_S6_assembly.RAST.CDS.2454 or KA_S6_assembly.RAST.CDS.2454_mRNA) and (KA_S6_assembly.RAST.CDS.1069 or KA_S6_assembly.RAST.CDS.1069_mRNA) and (KA_S6_assembly.RAST.CDS.217 or KA_S6_assembly.RAST.CDS.217_mRNA or KA_S6_assembly.RAST.CDS.3583 or KA_S6_assembly.RAST.CDS.3583_mRNA or KA_S6_assembly.RAST.CDS.3897 or KA_S6_assembly.RAST.CDS.3897_mRNA) and (KA_S6_assembly.RAST.CDS.1070 or KA_S6_assembly.RAST.CDS.1070_mRNA) and KA_S6_assembly.RAST.CDS.2455 and (KA_S6_assembly.RAST.CDS.2456 or KA_S6_assembly.RAST.CDS.2456_mRNA) | -
trehalose transport via PEP:Pyr PTS | Phosphoenolpyruvate [cytosol] + TRHL [extracellular] <=> Pyruvate [cytosol] + Trehalose 6-phosphate [cytosol] | several | - | KA_S6_assembly.RAST.CDS.2323 and KA_S6_assembly.RAST.CDS.2323 and (KA_S6_assembly.RAST.CDS.217 or KA_S6_assembly.RAST.CDS.217_mRNA or KA_S6_assembly.RAST.CDS.3583 or KA_S6_assembly.RAST.CDS.3583_mRNA or KA_S6_assembly.RAST.CDS.3897 or KA_S6_assembly.RAST.CDS.3897_mRNA) | -
cellobiose transport via PEP:Pyr PTS | Phosphoenolpyruvate [cytosol] + CELB [extracellular] <=> Pyruvate [cytosol] + cellobiose 6-phoshate [cytosol] | several | - | (KA_S6_assembly.RAST.CDS.2015 or KA_S6_assembly.RAST.CDS.2015_mRNA or KA_S6_assembly.RAST.CDS.22 or KA_S6_assembly.RAST.CDS.22_mRNA or KA_S6_assembly.RAST.CDS.2321 or KA_S6_assembly.RAST.CDS.2321_mRNA or KA_S6_assembly.RAST.CDS.2389 or KA_S6_assembly.RAST.CDS.2389_mRNA or KA_S6_assembly.RAST.CDS.3628 or KA_S6_assembly.RAST.CDS.3628_mRNA or KA_S6_assembly.RAST.CDS.502 or KA_S6_assembly.RAST.CDS.502_mRNA) and KA_S6_assembly.RAST.CDS.1906 and (KA_S6_assembly.RAST.CDS.2319 or KA_S6_assembly.RAST.CDS.4250) and KA_S6_assembly.RAST.CDS.1906 | -
transport of chitobiose | Phosphoenolpyruvate [cytosol] + Chitobiose [extracellular] <=> Pyruvate [cytosol] + 2-acetamido-2-deoxy-6-O-phosphonato-beta-D-glucopyranosyl-(1->4)-2-acetamido-2-deoxy-D-glucopyranose [cytosol] | several | - | (KA_S6_assembly.RAST.CDS.3015 or KA_S6_assembly.RAST.CDS.3015_mRNA) and KA_S6_assembly.RAST.CDS.3015 and KA_S6_assembly.RAST.CDS.3013 and (KA_S6_assembly.RAST.CDS.3013 or KA_S6_assembly.RAST.CDS.3013_mRNA) and (KA_S6_assembly.RAST.CDS.3014 or KA_S6_assembly.RAST.CDS.3014_mRNA) | -
Cadmium translocating P type ATPase | H2O [cytosol] + ATP [cytosol] + Cd2+ [cytosol] => ADP [cytosol] + Phosphate [cytosol] + H+ [cytosol] + Cd2+ [extracellular] | several | 3.6.3.3, 3.6.3.46, 3.A.3.-.- | KA_S6_assembly.RAST.CDS.3240 or KA_S6_assembly.RAST.CDS.419 | -
INSt2r | H+ [extracellular] + Inosine [extracellular] <=> H+ [cytosol] + Inosine [cytosol] | several | - | KA_S6_assembly.RAST.CDS.2114 or KA_S6_assembly.RAST.CDS.2114_mRNA | -
monosaccharide transporting ATPase | H2O [cytosol] + ATP [cytosol] + D-Allose [extracellular] => ADP [cytosol] + Phosphate [cytosol] + H+ [cytosol] + D-Allose [cytosol] | several | 3.6.3.17, 7.5.2.i | (KA_S6_assembly.RAST.CDS.3766 or KA_S6_assembly.RAST.CDS.3766_mRNA) and (KA_S6_assembly.RAST.CDS.3764 or KA_S6_assembly.RAST.CDS.3764_mRNA) and (KA_S6_assembly.RAST.CDS.3765 or KA_S6_assembly.RAST.CDS.3765_mRNA) | -
ATP phosphohydrolase glycerol 3 phosphate importing | H2O [cytosol] + ATP [cytosol] + Glycerol-3-phosphate [extracellular] => ADP [cytosol] + Phosphate [cytosol] + H+ [cytosol] + Glycerol-3-phosphate [cytosol] | several | 3.6.3.20, 7.6.2.j | (KA_S6_assembly.RAST.CDS.3262 or KA_S6_assembly.RAST.CDS.3262_mRNA) and (KA_S6_assembly.RAST.CDS.3260 or KA_S6_assembly.RAST.CDS.3260_mRNA) and (KA_S6_assembly.RAST.CDS.3261 or KA_S6_assembly.RAST.CDS.3261_mRNA) and KA_S6_assembly.RAST.CDS.3259 | -
glycerol-3-phosphate transport in via proton symport | H+ [extracellular] + Glycerol-3-phosphate [extracellular] <=> H+ [cytosol] + Glycerol-3-phosphate [cytosol] | several | - | KA_S6_assembly.RAST.CDS.676 or KA_S6_assembly.RAST.CDS.676_mRNA | -
H2Ot5 | H2O [extracellular] <=> H2O [cytosol] | several | - | KA_S6_assembly.RAST.CDS.2665 or KA_S6_assembly.RAST.CDS.2665_mRNA | -
Na plus glutamate symport | L-Glutamate [extracellular] + Na+ [extracellular] <=> L-Glutamate [cytosol] + Na+ [cytosol] | several | - | KA_S6_assembly.RAST.CDS.3048 or KA_S6_assembly.RAST.CDS.3048_mRNA | -
GLUt2 | L-Glutamate [extracellular] + H+ [extracellular] <=> L-Glutamate [cytosol] + H+ [cytosol] | several | - | KA_S6_assembly.RAST.CDS.3780 or KA_S6_assembly.RAST.CDS.3780 | -
Urea-ABC transport | H2O [cytosol] + ATP [cytosol] + Urea [extracellular] => ADP [cytosol] + Phosphate [cytosol] + H+ [cytosol] + Urea [cytosol] | several | - | (KA_S6_assembly.RAST.CDS.1451 or KA_S6_assembly.RAST.CDS.1451_mRNA) and (KA_S6_assembly.RAST.CDS.1450 or KA_S6_assembly.RAST.CDS.1450_mRNA) and (KA_S6_assembly.RAST.CDS.1447 or KA_S6_assembly.RAST.CDS.1447_mRNA) and (KA_S6_assembly.RAST.CDS.1448 or KA_S6_assembly.RAST.CDS.1448_mRNA) and (KA_S6_assembly.RAST.CDS.1449 or KA_S6_assembly.RAST.CDS.1449_mRNA) | -
Transport of cytidine extracellular | H+ [extracellular] + Cytidine [extracellular] <=> H+ [cytosol] + Cytidine [cytosol] | several | - | KA_S6_assembly.RAST.CDS.2114 or KA_S6_assembly.RAST.CDS.2114_mRNA | -
calcium transport in/out via proton antiporter | Ca2+ [cytosol] + H+ [extracellular] <=> Ca2+ [extracellular] + H+ [cytosol] | several | 2.A.19.-.- | (KA_S6_assembly.RAST.CDS.1185 or KA_S6_assembly.RAST.CDS.1185_mRNA) or (KA_S6_assembly.RAST.CDS.3421 or KA_S6_assembly.RAST.CDS.3421_mRNA) | -
Transport of thymidine extracellular | H+ [extracellular] + Thymidine [extracellular] <=> H+ [cytosol] + Thymidine [cytosol] | several | - | KA_S6_assembly.RAST.CDS.2114 or KA_S6_assembly.RAST.CDS.2114_mRNA | -
oligopeptide transporting ATPase | H2O [cytosol] + ATP [cytosol] + Cys-Gly [extracellular] => ADP [cytosol] + Phosphate [cytosol] + H+ [cytosol] + Cys-Gly [cytosol] | several | 3.6.3.23, 3.A.1.5.- | KA_S6_assembly.RAST.CDS.3172 and KA_S6_assembly.RAST.CDS.3169 and KA_S6_assembly.RAST.CDS.3170 and KA_S6_assembly.RAST.CDS.3171 and KA_S6_assembly.RAST.CDS.3168 | -
Ammonia transport via diffusion | NH3 [extracellular] <=> NH3 [cytosol] | several | - | KA_S6_assembly.RAST.CDS.472 or KA_S6_assembly.RAST.CDS.472_mRNA | -
nickel transport via ABC system | H2O [cytosol] + ATP [cytosol] + Ni2+ [extracellular] => ADP [cytosol] + Phosphate [cytosol] + H+ [cytosol] + Ni2+ [cytosol] | several | 3.6.3.24, 7.2.2.i | KA_S6_assembly.RAST.CDS.1902 or KA_S6_assembly.RAST.CDS.1902_mRNA | -
hexanesulfonate transport via ABC system | H2O [cytosol] + ATP [cytosol] + hexanesulfonate [extracellular] => ADP [cytosol] + Phosphate [cytosol] + H+ [cytosol] + hexanesulfonate [cytosol] | several | - | (KA_S6_assembly.RAST.CDS.2725 or KA_S6_assembly.RAST.CDS.2725_mRNA) and (KA_S6_assembly.RAST.CDS.2722 or KA_S6_assembly.RAST.CDS.2722_mRNA) and (KA_S6_assembly.RAST.CDS.2723 or KA_S6_assembly.RAST.CDS.2723_mRNA) | -
potassium irreversible transport via proton symporter | H+ [extracellular] + K+ [extracellular] <=> H+ [cytosol] + K+ [cytosol] | several | 2.A.37.-.- | (KA_S6_assembly.RAST.CDS.2367 or KA_S6_assembly.RAST.CDS.2367_mRNA or KA_S6_assembly.RAST.CDS.3954 or KA_S6_assembly.RAST.CDS.3954_mRNA) or (KA_S6_assembly.RAST.CDS.4146 or KA_S6_assembly.RAST.CDS.4146_mRNA) or (KA_S6_assembly.RAST.CDS.4270 or KA_S6_assembly.RAST.CDS.4270_mRNA) or (KA_S6_assembly.RAST.CDS.417 or KA_S6_assembly.RAST.CDS.417_mRNA) | -
phosphate transporting ATPase | H2O [cytosol] + ATP [cytosol] + Phosphate [extracellular] => ADP [cytosol] + 2 Phosphate [cytosol] + H+ [cytosol] | several | 3.6.3.27, 3.A.1.7.-, 7.3.2.1 | ((KA_S6_assembly.RAST.CDS.3974 or KA_S6_assembly.RAST.CDS.3974_mRNA) and (KA_S6_assembly.RAST.CDS.3976 or KA_S6_assembly.RAST.CDS.3976_mRNA) and (KA_S6_assembly.RAST.CDS.3977 or KA_S6_assembly.RAST.CDS.3977_mRNA) and (KA_S6_assembly.RAST.CDS.3975 or KA_S6_assembly.RAST.CDS.3975_mRNA)) or (KA_S6_assembly.RAST.CDS.71 or KA_S6_assembly.RAST.CDS.71_mRNA) | -
Transport of deoxyadenosine extracellular | H+ [extracellular] + Deoxyadenosine [extracellular] <=> H+ [cytosol] + Deoxyadenosine [cytosol] | several | - | (KA_S6_assembly.RAST.CDS.2114 or KA_S6_assembly.RAST.CDS.2114_mRNA) or (KA_S6_assembly.RAST.CDS.2114 or KA_S6_assembly.RAST.CDS.2114_mRNA) | -
zinc transport via ABC system | H2O [cytosol] + ATP [cytosol] + Zn2+ [extracellular] => ADP [cytosol] + Phosphate [cytosol] + Zn2+ [cytosol] + H+ [cytosol] | several | 3.A.1.15.-, 7.2.2.s | (KA_S6_assembly.RAST.CDS.1023 or KA_S6_assembly.RAST.CDS.1023_mRNA or KA_S6_assembly.RAST.CDS.1889 or KA_S6_assembly.RAST.CDS.1889_mRNA) and (KA_S6_assembly.RAST.CDS.1024 or KA_S6_assembly.RAST.CDS.1024_mRNA or KA_S6_assembly.RAST.CDS.1887 or KA_S6_assembly.RAST.CDS.1887_mRNA) and (KA_S6_assembly.RAST.CDS.1022 or KA_S6_assembly.RAST.CDS.1022_mRNA or KA_S6_assembly.RAST.CDS.1888 or KA_S6_assembly.RAST.CDS.1888_mRNA) | -
Zn2+:proton symport | Zn2+ [extracellular] + H+ [extracellular] <=> Zn2+ [cytosol] + H+ [cytosol] | several | - | KA_S6_assembly.RAST.CDS.2178 or KA_S6_assembly.RAST.CDS.2178_mRNA | -
FE3t4 | fe3 [extracellular] => fe3 [cytosol] | several | - | (KA_S6_assembly.RAST.CDS.2809 or KA_S6_assembly.RAST.CDS.2809_mRNA) and (KA_S6_assembly.RAST.CDS.2810 or KA_S6_assembly.RAST.CDS.2810_mRNA) | -
Uridine permease | H+ [extracellular] + Uridine [extracellular] <=> H+ [cytosol] + Uridine [cytosol] | several | - | KA_S6_assembly.RAST.CDS.2114 or KA_S6_assembly.RAST.CDS.2114_mRNA | -
Hexadecanoate transport via proton symport | H+ [extracellular] + Palmitate [extracellular] <=> H+ [cytosol] + Palmitate [cytosol] | several | - | KA_S6_assembly.RAST.CDS.289 or KA_S6_assembly.RAST.CDS.289_mRNA or KA_S6_assembly.RAST.CDS.4078 or KA_S6_assembly.RAST.CDS.4078_mRNA | -
ATP phosphohydrolase polar amino acid importing | H2O [cytosol] + ATP [cytosol] + L-Histidine [extracellular] => ADP [cytosol] + Phosphate [cytosol] + H+ [cytosol] + L-Histidine [cytosol] | several | 3.6.3.21 | (KA_S6_assembly.RAST.CDS.4047 or KA_S6_assembly.RAST.CDS.4047_mRNA) and (KA_S6_assembly.RAST.CDS.4048 or KA_S6_assembly.RAST.CDS.4048_mRNA) and (KA_S6_assembly.RAST.CDS.4046 or KA_S6_assembly.RAST.CDS.4046_mRNA) and (KA_S6_assembly.RAST.CDS.4044 or KA_S6_assembly.RAST.CDS.4044_mRNA) and (KA_S6_assembly.RAST.CDS.4045 or KA_S6_assembly.RAST.CDS.4045_mRNA) | -
Transport of deoxycytidine extracellular | H+ [extracellular] + Deoxycytidine [extracellular] <=> H+ [cytosol] + Deoxycytidine [cytosol] | several | - | (KA_S6_assembly.RAST.CDS.2114 or KA_S6_assembly.RAST.CDS.2114_mRNA) or (KA_S6_assembly.RAST.CDS.2402 or KA_S6_assembly.RAST.CDS.2402_mRNA or KA_S6_assembly.RAST.CDS.2806 or KA_S6_assembly.RAST.CDS.2806_mRNA or KA_S6_assembly.RAST.CDS.4094 or KA_S6_assembly.RAST.CDS.4094_mRNA) | -
melibiose transport in via symport | H+ [extracellular] + Melibiose [extracellular] <=> H+ [cytosol] + Melibiose [cytosol] | several | - | KA_S6_assembly.RAST.CDS.3695 or KA_S6_assembly.RAST.CDS.3695_mRNA | -
ethanesulfonate transport via ABC system | H2O [cytosol] + ATP [cytosol] + ethanesulfonate [extracellular] => ADP [cytosol] + Phosphate [cytosol] + H+ [cytosol] + ethanesulfonate [cytosol] | several | - | (KA_S6_assembly.RAST.CDS.2725 or KA_S6_assembly.RAST.CDS.2725_mRNA) and (KA_S6_assembly.RAST.CDS.2722 or KA_S6_assembly.RAST.CDS.2722_mRNA) and (KA_S6_assembly.RAST.CDS.2723 or KA_S6_assembly.RAST.CDS.2723_mRNA) | -
ATP phosphohydrolase taurine importing | H2O [cytosol] + ATP [cytosol] + Taurine [extracellular] => ADP [cytosol] + Phosphate [cytosol] + H+ [cytosol] + Taurine [cytosol] | several | 3.6.3.36, 3.A.1.17.- | KA_S6_assembly.RAST.CDS.563 and KA_S6_assembly.RAST.CDS.564 and KA_S6_assembly.RAST.CDS.562 | -
2-dehydro-3-deoxy-D-gluconate transport via proton symport, reversible | H+ [extracellular] + 2-keto-3-deoxygluconate [extracellular] <=> H+ [cytosol] + 2-keto-3-deoxygluconate [cytosol] | several | - | KA_S6_assembly.RAST.CDS.3744 or KA_S6_assembly.RAST.CDS.3744_mRNA or KA_S6_assembly.RAST.CDS.3905 or KA_S6_assembly.RAST.CDS.3905_mRNA | -
D serine transport via proton symport | H+ [extracellular] + D-Serine [extracellular] <=> H+ [cytosol] + D-Serine [cytosol] | several | 2.A.3.1.- | KA_S6_assembly.RAST.CDS.2272 or KA_S6_assembly.RAST.CDS.2272_mRNA | -
SERt2 | L-Serine [extracellular] + H+ [extracellular] <=> L-Serine [cytosol] + H+ [cytosol] | several | 2.A.42.-.- | (KA_S6_assembly.RAST.CDS.2272 or KA_S6_assembly.RAST.CDS.2272_mRNA) or (KA_S6_assembly.RAST.CDS.1980 or KA_S6_assembly.RAST.CDS.1980_mRNA) | -
acetate reversible transport via proton symport | Acetate [extracellular] + H+ [extracellular] <=> Acetate [cytosol] + H+ [cytosol] | several | 2.A.1.13.- | KA_S6_assembly.RAST.CDS.2433 or KA_S6_assembly.RAST.CDS.2433_mRNA | -
Na+/Acetate symport (periplasm) | Acetate [extracellular] + Na+ [extracellular] <=> Acetate [cytosol] + Na+ [cytosol] | several | - | KA_S6_assembly.RAST.CDS.3784 or KA_S6_assembly.RAST.CDS.3784_mRNA | -
ferrichrome transport via ABC system | H2O [cytosol] + ATP [cytosol] + Ferrichrome [extracellular] => ADP [cytosol] + Phosphate [cytosol] + H+ [cytosol] + Ferrichrome [cytosol] | several | - | (KA_S6_assembly.RAST.CDS.2570 or KA_S6_assembly.RAST.CDS.2570_mRNA) and (KA_S6_assembly.RAST.CDS.2571 or KA_S6_assembly.RAST.CDS.2571_mRNA) and (KA_S6_assembly.RAST.CDS.2572 or KA_S6_assembly.RAST.CDS.2572_mRNA) | -
D methionine transport via ABC system | H2O [cytosol] + ATP [cytosol] + D-Methionine [extracellular] => ADP [cytosol] + Phosphate [cytosol] + H+ [cytosol] + D-Methionine [cytosol] | several | 7.4.2.j | (KA_S6_assembly.RAST.CDS.2615 or KA_S6_assembly.RAST.CDS.2615_mRNA or KA_S6_assembly.RAST.CDS.3564 or KA_S6_assembly.RAST.CDS.3564_mRNA) and (KA_S6_assembly.RAST.CDS.2616 or KA_S6_assembly.RAST.CDS.2616_mRNA or KA_S6_assembly.RAST.CDS.3563 or KA_S6_assembly.RAST.CDS.3563_mRNA) | -
Aspartate-H+ symport | L-Aspartate [extracellular] + H+ [extracellular] <=> L-Aspartate [cytosol] + H+ [cytosol] | several | - | KA_S6_assembly.RAST.CDS.3780 or KA_S6_assembly.RAST.CDS.3780 | -
L-asparate transport via proton symport (3 H) | L-Aspartate [extracellular] + 3 H+ [extracellular] => L-Aspartate [cytosol] + 3 H+ [cytosol] | several | - | (KA_S6_assembly.RAST.CDS.966 or KA_S6_assembly.RAST.CDS.966_mRNA) or (KA_S6_assembly.RAST.CDS.2209 or KA_S6_assembly.RAST.CDS.2209_mRNA) | -
L-alanine transport in via proton symport | L-Alanine [extracellular] + H+ [extracellular] <=> L-Alanine [cytosol] + H+ [cytosol] | several | - | KA_S6_assembly.RAST.CDS.2429 or KA_S6_assembly.RAST.CDS.2429_mRNA | -
Gly-Cys ABC transporters | H2O [cytosol] + ATP [cytosol] + Gly-Cys [extracellular] => ADP [cytosol] + Phosphate [cytosol] + H+ [cytosol] + Gly-Cys [cytosol] | several | 3.A.1.5.- | (KA_S6_assembly.RAST.CDS.1217 or KA_S6_assembly.RAST.CDS.2135) and (KA_S6_assembly.RAST.CDS.1216 or KA_S6_assembly.RAST.CDS.2136) | -
putrescine transport via ABC system | H2O [cytosol] + ATP [cytosol] + Putrescine [extracellular] => ADP [cytosol] + Phosphate [cytosol] + H+ [cytosol] + Putrescine [cytosol] | several | 3.6.3.31 | (KA_S6_assembly.RAST.CDS.2640 or KA_S6_assembly.RAST.CDS.2640_mRNA) and (KA_S6_assembly.RAST.CDS.2642 or KA_S6_assembly.RAST.CDS.2642_mRNA) and (KA_S6_assembly.RAST.CDS.2926 or KA_S6_assembly.RAST.CDS.2926_mRNA) and (KA_S6_assembly.RAST.CDS.2641 or KA_S6_assembly.RAST.CDS.2641_mRNA) and (KA_S6_assembly.RAST.CDS.2639 or KA_S6_assembly.RAST.CDS.2639_mRNA) and (KA_S6_assembly.RAST.CDS.2925 or KA_S6_assembly.RAST.CDS.2925_mRNA) and (KA_S6_assembly.RAST.CDS.2927 or KA_S6_assembly.RAST.CDS.2927_mRNA) and (KA_S6_assembly.RAST.CDS.2924 or KA_S6_assembly.RAST.CDS.2924_mRNA) | -
D glucuronate transport via proton symport reversible | H+ [extracellular] + Glucuronate [extracellular] <=> H+ [cytosol] + Glucuronate [cytosol] | several | 2.A.1.14.- | KA_S6_assembly.RAST.CDS.126 or KA_S6_assembly.RAST.CDS.126_mRNA or KA_S6_assembly.RAST.CDS.13 or KA_S6_assembly.RAST.CDS.13_mRNA or KA_S6_assembly.RAST.CDS.3515 or KA_S6_assembly.RAST.CDS.3515_mRNA | -
Xanthine ion-coupled transport | H+ [extracellular] + XAN [extracellular] <=> H+ [cytosol] + XAN [cytosol] | several | 2.A.40.-.- | KA_S6_assembly.RAST.CDS.3047 or KA_S6_assembly.RAST.CDS.3047 | -
NADH dehydrogenase (ubiquinone-8 & 3.5 protons) | NADH [cytosol] + 4.5 H+ [cytosol] + Ubiquinone-8 [cytosol] => NAD [cytosol] + 3.5 H+ [extracellular] + Ubiquinol-8 [cytosol] | several | 1.6.5.3 | (KA_S6_assembly.RAST.CDS.644 or KA_S6_assembly.RAST.CDS.644_mRNA) and (KA_S6_assembly.RAST.CDS.641 or KA_S6_assembly.RAST.CDS.641_mRNA) and (KA_S6_assembly.RAST.CDS.648 or KA_S6_assembly.RAST.CDS.648_mRNA) and (KA_S6_assembly.RAST.CDS.643 or KA_S6_assembly.RAST.CDS.643_mRNA) and (KA_S6_assembly.RAST.CDS.646 or KA_S6_assembly.RAST.CDS.646_mRNA) and (KA_S6_assembly.RAST.CDS.638 or KA_S6_assembly.RAST.CDS.638_mRNA) and (KA_S6_assembly.RAST.CDS.645 or KA_S6_assembly.RAST.CDS.645_mRNA) and (KA_S6_assembly.RAST.CDS.649 or KA_S6_assembly.RAST.CDS.649_mRNA) and (KA_S6_assembly.RAST.CDS.650 or KA_S6_assembly.RAST.CDS.650_mRNA) and KA_S6_assembly.RAST.CDS.640 and (KA_S6_assembly.RAST.CDS.639 or KA_S6_assembly.RAST.CDS.639_mRNA) and (KA_S6_assembly.RAST.CDS.647 or KA_S6_assembly.RAST.CDS.647_mRNA) and (KA_S6_assembly.RAST.CDS.642 or KA_S6_assembly.RAST.CDS.642_mRNA) and KA_S6_assembly.RAST.CDS.640 | -
L-asparagine transport in via proton symport | H+ [extracellular] + L-Asparagine [extracellular] <=> H+ [cytosol] + L-Asparagine [cytosol] | several | - | KA_S6_assembly.RAST.CDS.1576 or KA_S6_assembly.RAST.CDS.1576_mRNA | -
allantoin transport in via proton symport | H+ [extracellular] + Allantoin [extracellular] <=> H+ [cytosol] + Allantoin [cytosol] | several | - | (KA_S6_assembly.RAST.CDS.1143 or KA_S6_assembly.RAST.CDS.1143_mRNA or KA_S6_assembly.RAST.CDS.4309 or KA_S6_assembly.RAST.CDS.4309_mRNA) or (KA_S6_assembly.RAST.CDS.401 or KA_S6_assembly.RAST.CDS.401_mRNA) | -
L arabinose transport via ABC system | H2O [cytosol] + ATP [cytosol] + L-Arabinose [extracellular] => ADP [cytosol] + Phosphate [cytosol] + H+ [cytosol] + L-Arabinose [cytosol] | several | - | (KA_S6_assembly.RAST.CDS.970 or KA_S6_assembly.RAST.CDS.970_mRNA) and (KA_S6_assembly.RAST.CDS.971 or KA_S6_assembly.RAST.CDS.971_mRNA) and (KA_S6_assembly.RAST.CDS.969 or KA_S6_assembly.RAST.CDS.969_mRNA) | -
ATP phosphohydrolase disaccharide importing | H2O [cytosol] + ATP [cytosol] + Amylotriose [extracellular] => ADP [cytosol] + Phosphate [cytosol] + H+ [cytosol] + Amylotriose [cytosol] | several | 3.6.3.18 | (KA_S6_assembly.RAST.CDS.3822 or KA_S6_assembly.RAST.CDS.3822_mRNA or KA_S6_assembly.RAST.CDS.614 or KA_S6_assembly.RAST.CDS.614_mRNA) and (KA_S6_assembly.RAST.CDS.3821 or KA_S6_assembly.RAST.CDS.3821_mRNA) | -
D galacturonate transport via proton symport reversible | H+ [extracellular] + D-Galacturonate [extracellular] <=> H+ [cytosol] + D-Galacturonate [cytosol] | several | 2.A.1.14.- | KA_S6_assembly.RAST.CDS.126 or KA_S6_assembly.RAST.CDS.126_mRNA or KA_S6_assembly.RAST.CDS.13 or KA_S6_assembly.RAST.CDS.13_mRNA or KA_S6_assembly.RAST.CDS.3515 or KA_S6_assembly.RAST.CDS.3515_mRNA | -
D alanine transport via proton symport | H+ [extracellular] + D-Alanine [extracellular] <=> H+ [cytosol] + D-Alanine [cytosol] | several | 2.A.3.1.- | KA_S6_assembly.RAST.CDS.2272 or KA_S6_assembly.RAST.CDS.2272_mRNA | -
cytosine transport in via proton symport | H+ [extracellular] + Cytosine [extracellular] <=> H+ [cytosol] + Cytosine [cytosol] | several | - | KA_S6_assembly.RAST.CDS.1143 or KA_S6_assembly.RAST.CDS.1143_mRNA or KA_S6_assembly.RAST.CDS.4309 or KA_S6_assembly.RAST.CDS.4309_mRNA | -
ATP phosphohydrolase polar amino acid importing | H2O [cytosol] + ATP [cytosol] + L-Aspartate [extracellular] => ADP [cytosol] + Phosphate [cytosol] + L-Aspartate [cytosol] + H+ [cytosol] | several | 3.6.3.21 | (KA_S6_assembly.RAST.CDS.177 or KA_S6_assembly.RAST.CDS.177_mRNA) and (KA_S6_assembly.RAST.CDS.174 or KA_S6_assembly.RAST.CDS.174_mRNA) and (KA_S6_assembly.RAST.CDS.175 or KA_S6_assembly.RAST.CDS.175_mRNA) and (KA_S6_assembly.RAST.CDS.176 or KA_S6_assembly.RAST.CDS.176_mRNA) | -
Na+/malate symporter | L-Malate [extracellular] + Na+ [extracellular] <=> L-Malate [cytosol] + Na+ [cytosol] | several | - | KA_S6_assembly.RAST.CDS.303 or KA_S6_assembly.RAST.CDS.303_mRNA | -
Maltose permease MAL31 | H+ [extracellular] + L-Malate [extracellular] <=> H+ [cytosol] + L-Malate [cytosol] | several | 2.A.56.-.- | (KA_S6_assembly.RAST.CDS.966 or KA_S6_assembly.RAST.CDS.966_mRNA) or (KA_S6_assembly.RAST.CDS.303 or KA_S6_assembly.RAST.CDS.303_mRNA) or (KA_S6_assembly.RAST.CDS.2209 or KA_S6_assembly.RAST.CDS.2209_mRNA) | -
Thiamine transporter | H+ [extracellular] + Thiamin [extracellular] <=> H+ [cytosol] + Thiamin [cytosol] | several | - | KA_S6_assembly.RAST.CDS.1143 or KA_S6_assembly.RAST.CDS.1143_mRNA or KA_S6_assembly.RAST.CDS.4309 or KA_S6_assembly.RAST.CDS.4309_mRNA | -
Maltose-ABC transport | H2O [cytosol] + ATP [cytosol] + Maltose [extracellular] => ADP [cytosol] + Phosphate [cytosol] + H+ [cytosol] + Maltose [cytosol] | several | 3.6.3.18, 3.6.3.19, 3.A.1.1.- | ((KA_S6_assembly.RAST.CDS.3822 or KA_S6_assembly.RAST.CDS.3822_mRNA or KA_S6_assembly.RAST.CDS.614 or KA_S6_assembly.RAST.CDS.614_mRNA) and (KA_S6_assembly.RAST.CDS.3821 or KA_S6_assembly.RAST.CDS.3821_mRNA)) or ((KA_S6_assembly.RAST.CDS.3823 or KA_S6_assembly.RAST.CDS.3823_mRNA or KA_S6_assembly.RAST.CDS.611 or KA_S6_assembly.RAST.CDS.611_mRNA) and (KA_S6_assembly.RAST.CDS.3825 or KA_S6_assembly.RAST.CDS.3825_mRNA or KA_S6_assembly.RAST.CDS.613 or KA_S6_assembly.RAST.CDS.613_mRNA) and (KA_S6_assembly.RAST.CDS.3824 or KA_S6_assembly.RAST.CDS.3824_mRNA or KA_S6_assembly.RAST.CDS.612 or KA_S6_assembly.RAST.CDS.612_mRNA)) | -
L-lactate reversible transport via proton symport | H+ [extracellular] + L-Lactate [extracellular] <=> H+ [cytosol] + L-Lactate [cytosol] | several | - | KA_S6_assembly.RAST.CDS.3104 or KA_S6_assembly.RAST.CDS.3104_mRNA | -
ATP phosphohydrolase polar amino acid importing | H2O [cytosol] + ATP [cytosol] + L-Glutamate [extracellular] => ADP [cytosol] + Phosphate [cytosol] + L-Glutamate [cytosol] + H+ [cytosol] | several | 3.6.3.21 | (KA_S6_assembly.RAST.CDS.177 or KA_S6_assembly.RAST.CDS.177_mRNA) and (KA_S6_assembly.RAST.CDS.174 or KA_S6_assembly.RAST.CDS.174_mRNA) and (KA_S6_assembly.RAST.CDS.175 or KA_S6_assembly.RAST.CDS.175_mRNA) and (KA_S6_assembly.RAST.CDS.176 or KA_S6_assembly.RAST.CDS.176_mRNA) | -
Isethionate transport via ABC system | H2O [cytosol] + ATP [cytosol] + Isethionate [extracellular] => ADP [cytosol] + Phosphate [cytosol] + H+ [cytosol] + Isethionate [cytosol] | several | - | (KA_S6_assembly.RAST.CDS.2725 or KA_S6_assembly.RAST.CDS.2725_mRNA) and (KA_S6_assembly.RAST.CDS.2722 or KA_S6_assembly.RAST.CDS.2722_mRNA) and (KA_S6_assembly.RAST.CDS.2723 or KA_S6_assembly.RAST.CDS.2723_mRNA) | -
butanesulfonate transport via ABC system | H2O [cytosol] + ATP [cytosol] + butanesulfonate [extracellular] => ADP [cytosol] + Phosphate [cytosol] + H+ [cytosol] + butanesulfonate [cytosol] | several | - | (KA_S6_assembly.RAST.CDS.2723 or KA_S6_assembly.RAST.CDS.2723_mRNA) or (KA_S6_assembly.RAST.CDS.2722 or KA_S6_assembly.RAST.CDS.2722_mRNA) or (KA_S6_assembly.RAST.CDS.2725 or KA_S6_assembly.RAST.CDS.2725_mRNA) | -
Glycine betaine transport via ABC system | H2O [cytosol] + ATP [cytosol] + BET [extracellular] => ADP [cytosol] + Phosphate [cytosol] + H+ [cytosol] + BET [cytosol] | several | 3.A.1.12.- | KA_S6_assembly.RAST.CDS.1869 and KA_S6_assembly.RAST.CDS.1870 and (KA_S6_assembly.RAST.CDS.766 or KA_S6_assembly.RAST.CDS.766_mRNA) and (KA_S6_assembly.RAST.CDS.765 or KA_S6_assembly.RAST.CDS.765_mRNA) and (KA_S6_assembly.RAST.CDS.764 or KA_S6_assembly.RAST.CDS.764_mRNA) and (KA_S6_assembly.RAST.CDS.763 or KA_S6_assembly.RAST.CDS.763_mRNA) and KA_S6_assembly.RAST.CDS.1868 | -
Glycine betaine transport via proton symport reversible | H+ [extracellular] + BET [extracellular] <=> H+ [cytosol] + BET [cytosol] | several | 2.A.1.6.- | KA_S6_assembly.RAST.CDS.1361 or KA_S6_assembly.RAST.CDS.1361_mRNA or KA_S6_assembly.RAST.CDS.2251 or KA_S6_assembly.RAST.CDS.2251_mRNA or KA_S6_assembly.RAST.CDS.2432 or KA_S6_assembly.RAST.CDS.2432_mRNA or KA_S6_assembly.RAST.CDS.3743 or KA_S6_assembly.RAST.CDS.3743_mRNA | -
Inorganic phosphate transporter | Phosphate [cytosol] + H+ [cytosol] => Phosphate [extracellular] + H+ [extracellular] | several | 2.A.20.-.- | KA_S6_assembly.RAST.CDS.3202 or KA_S6_assembly.RAST.CDS.3202_mRNA | -
L-tryptophan transport in via proton symport | L-Tryptophan [extracellular] + H+ [extracellular] <=> L-Tryptophan [cytosol] + H+ [cytosol] | several | 2.A.3.1.- | (KA_S6_assembly.RAST.CDS.3457 or KA_S6_assembly.RAST.CDS.3457_mRNA) or (KA_S6_assembly.RAST.CDS.2533 or KA_S6_assembly.RAST.CDS.2533_mRNA) | -
formate transport in via proton symport | Formate [extracellular] + H+ [extracellular] <=> Formate [cytosol] + H+ [cytosol] | several | - | KA_S6_assembly.RAST.CDS.2693 or KA_S6_assembly.RAST.CDS.2693_mRNA | -
sul00010 c | Formate [cytosol] + 3 H+ [cytosol] + 2 Cytochrome c3+ [cytosol] => CO2 [cytosol] + H+ [extracellular] + 2 Cytochrome c2+ [cytosol] | several | - | (KA_S6_assembly.RAST.CDS.3777 or KA_S6_assembly.RAST.CDS.3778) and (KA_S6_assembly.RAST.CDS.3867 or KA_S6_assembly.RAST.CDS.3867_mRNA) and (KA_S6_assembly.RAST.CDS.3870 or KA_S6_assembly.RAST.CDS.3871 or KA_S6_assembly.RAST.CDS.957) and (KA_S6_assembly.RAST.CDS.955 or KA_S6_assembly.RAST.CDS.955_mRNA) and (KA_S6_assembly.RAST.CDS.3869 or KA_S6_assembly.RAST.CDS.3869_mRNA) | -
Nitrate reductase cytochrome-c type (2 protons translocated) | 3 H+ [extracellular] + Nitrate [cytosol] + Cytochrome c2+ [cytosol] => H2O [cytosol] + Nitrite [cytosol] + Cytochrome c3+ [cytosol] | several | - | (KA_S6_assembly.RAST.CDS.1200 or KA_S6_assembly.RAST.CDS.1200_mRNA or KA_S6_assembly.RAST.CDS.1558 or KA_S6_assembly.RAST.CDS.1558_mRNA) and (KA_S6_assembly.RAST.CDS.1199 or KA_S6_assembly.RAST.CDS.1199_mRNA or KA_S6_assembly.RAST.CDS.1557 or KA_S6_assembly.RAST.CDS.1557_mRNA) and (KA_S6_assembly.RAST.CDS.1198 or KA_S6_assembly.RAST.CDS.1198_mRNA or KA_S6_assembly.RAST.CDS.1556 or KA_S6_assembly.RAST.CDS.1556_mRNA) and (KA_S6_assembly.RAST.CDS.1197 or KA_S6_assembly.RAST.CDS.1197_mRNA or KA_S6_assembly.RAST.CDS.1555 or KA_S6_assembly.RAST.CDS.1555_mRNA) | -
sulfate transporting ATPase | H2O [cytosol] + ATP [cytosol] + Sulfate [extracellular] => ADP [cytosol] + Phosphate [cytosol] + Sulfate [cytosol] + H+ [cytosol] | several | 3.6.3.25 | (KA_S6_assembly.RAST.CDS.3580 or KA_S6_assembly.RAST.CDS.3580_mRNA) or ((KA_S6_assembly.RAST.CDS.3592 or KA_S6_assembly.RAST.CDS.3592_mRNA) and (KA_S6_assembly.RAST.CDS.3591 or KA_S6_assembly.RAST.CDS.3591_mRNA) and (KA_S6_assembly.RAST.CDS.3590 or KA_S6_assembly.RAST.CDS.3590_mRNA) and (KA_S6_assembly.RAST.CDS.3593 or KA_S6_assembly.RAST.CDS.3593_mRNA)) | -
sulfate transport in via proton symport | Sulfate [extracellular] + H+ [extracellular] <=> Sulfate [cytosol] + H+ [cytosol] | several | 2.A.53.-.- | KA_S6_assembly.RAST.CDS.692 or KA_S6_assembly.RAST.CDS.692_mRNA | -
ATP phosphohydrolase ferric ion transporting | H2O [cytosol] + ATP [cytosol] + fe3 [extracellular] => ADP [cytosol] + Phosphate [cytosol] + H+ [cytosol] + fe3 [cytosol] | several | 3.6.3.30, 7.2.2.e | KA_S6_assembly.RAST.CDS.1281 or KA_S6_assembly.RAST.CDS.1281_mRNA | -
Proton sodium antiport | H+ [cytosol] + Na+ [extracellular] <=> H+ [extracellular] + Na+ [cytosol] | several | - | (KA_S6_assembly.RAST.CDS.3833 or KA_S6_assembly.RAST.CDS.3833_mRNA) or (KA_S6_assembly.RAST.CDS.2436 or KA_S6_assembly.RAST.CDS.2436_mRNA) or (KA_S6_assembly.RAST.CDS.3421 or KA_S6_assembly.RAST.CDS.3421_mRNA) or (KA_S6_assembly.RAST.CDS.1093 or KA_S6_assembly.RAST.CDS.1093_mRNA) | -

Subsystem: Transport